KBase model GCF_000341345.1: Pyrimidine metabolism
Organism: Corynebacterium halotolerans YIM 70093 = DSM 44683
31 reactions and 29 genes.
The model file names no subsystems; reactions are grouped by the subsystem or pathway that their identifiers have in BiGG, VMH, KEGG or MetaCyc, so a group may be only a fragment of its pathway.

1. ATP:CMP phosphotransferase, EC 2.7.4.14, 2.7.4.25
   ATP + CMP + H+ <-> ADP + CDP  (cytosol)
   Genes: A605_RS07105

2. 2'-Deoxycytidine diphosphate:oxidized-thioredoxin 2'-oxidoreductase, EC 1.17.4.1
   CDP + trdrd -> H2O + dCDP + trdox  (cytosol)
   Genes: A605_RS11805 and A605_RS11810 and A605_RS05225

3. ATP:dCDP phosphotransferase, EC 2.7.4.6
   ATP + dCDP <-> ADP + dCTP  (cytosol)
   Genes: A605_RS11105

4. ATP:dCMP phosphotransferase, EC 2.7.4.14, 2.7.4.25
   ATP + H+ + dCMP <-> ADP + dCDP  (cytosol)
   Genes: A605_RS07105

5. NADPH:oxidized-thioredoxin oxidoreductase, EC 1.6.4.5, 1.8.1.9
   NADPH + H+ + trdox <-> NADP + trdrd  (cytosol)
   Genes: A605_RS14235 and A605_RS11575 and A605_RS03395 and A605_RS06625

6. 2'-Deoxyuridine 5'-diphosphate:oxidized-thioredoxin 2'-oxidoreductase, EC 1.17.4.1
   UDP + trdrd -> H2O + dUDP + trdox  (cytosol)
   Genes: A605_RS11805 and A605_RS11810 and A605_RS05225

7. ATP:dUDP phosphotransferase, EC 2.7.4.6
   ATP + dUDP <-> ADP + dUTP  (cytosol)
   Genes: A605_RS11105

8. dUTP nucleotidohydrolase, EC 3.6.1.19, 3.6.1.23
   H2O + dUTP -> PPi + 2 H+ + dUMP  (cytosol)
   Genes: A605_RS08355

9. ATP:deoxyuridine 5'-phosphotransferase, EC 2.7.1.21
   ATP + Deoxyuridine <-> ADP + H+ + dUMP  (cytosol)
   Genes: A605_RS05330

10. 2'-Deoxyuridine 5'-monophosphate phosphohydrolase, EC 3.1.3.5
   H2O + dUMP -> Phosphate + Deoxyuridine  (cytosol)
   Genes: A605_RS12115 and A605_RS08140

11. 5,10-Methylenetetrahydrofolate:dUMP C-methyltransferase, EC 2.1.1.45
   5-10-Methylenetetrahydrofolate + dUMP -> dTMP + Dihydrofolate  (cytosol)
   Genes: A605_RS04220

12. Thymidylate 5'-phosphohydrolase, EC 3.1.3.35, 3.1.3.5
   H2O + dTMP -> Phosphate + Thymidine  (cytosol)
   Genes: A605_RS12115 and A605_RS08140

13. ATP:thymidine 5'-phosphotransferase, EC 2.7.1.21
   ATP + Thymidine <-> ADP + H+ + dTMP  (cytosol)
   Genes: A605_RS05330

14. ATP:dTMP phosphotransferase, EC 2.7.4.12, 2.7.4.13, 2.7.4.9
   ATP + H+ + dTMP <-> ADP + dTDP  (cytosol)
   Genes: A605_RS03745

15. ATP:dTDP phosphotransferase, EC 2.7.4.6
   ATP + dTDP <-> ADP + TTP  (cytosol)
   Genes: A605_RS11105

16. ATP:CDP phosphotransferase, EC 2.7.4.6
   ATP + CDP <-> ADP + CTP  (cytosol)
   Genes: A605_RS11105

17. UTP:ammonia ligase(ADP-forming), EC 6.3.4.2
   ATP + NH3 + UTP <-> ADP + Phosphate + CTP + 2 H+  (cytosol)
   Genes: A605_RS07025

18. 2'-Deoxycytidine 5'-monophosphate phosphohydrolase, EC 3.1.3.-, 3.1.3.5
   H2O + dCMP -> Phosphate + Deoxycytidine  (cytosol)
   Genes: A605_RS12115 and A605_RS08140

19. Orotidine-5'-phosphate:diphosphate phospho-alpha-D-ribosyl-transferase, EC 2.4.2.10
   PRPP + Orotate -> PPi + H+ + Orotidylic acid  (cytosol)
   Genes: A605_RS12780

20. orotidine-5'-phosphate carboxy-lyase (UMP-forming), EC 4.1.1.23
   H+ + Orotidylic acid -> CO2 + UMP  (cytosol)
   Genes: A605_RS07920

21. Uridine 5'-monophosphate phosphohydrolase, EC 3.1.3.5
   H2O + UMP -> Phosphate + Uridine  (cytosol)
   Genes: A605_RS12115 and A605_RS08140

22. ATP:UMP phosphotransferase, EC 2.7.4.14, 2.7.4.22, 2.7.4.4
   ATP + H+ + UMP -> ADP + UDP  (cytosol)

23. (S)-Dihydroorotate amidohydrolase, EC 3.5.2.3
   H2O + S-Dihydroorotate <-> H+ + N-Carbamoyl-L-aspartate  (cytosol)
   Genes: A605_RS07935

24. Cytidine-5'-monophosphate phosphohydrolase, EC 3.1.3.5, 3.1.3.91
   H2O + CMP -> Phosphate + Cytidine  (cytosol)
   Genes: A605_RS12115 and A605_RS08140

25. ITP:cytidine 5'-phosphotransferase, EC 2.7.1.48
   ITP + Cytidine <-> CMP + H+ + IDP  (cytosol)
   Genes: A605_RS07105

26. uracil hydro-lyase (adding D-ribose 5-phosphate;pseudouridine-5'-phosphate-forming), EC 3.2.-.-, 4.2.1.70
   Uracil + ribose-5-phosphate -> H2O + Pseudouridine 5'-phosphate  (cytosol)
   Genes: (A605_RS08730 and A605_RS02775) or (A605_RS07100 and A605_RS07565 and A605_RS09480)

27. UMP:diphosphate phospho-alpha-D-ribosyltransferase, EC 2.4.2.9
   Uracil + PRPP -> PPi + H+ + UMP  (cytosol)
   Genes: A605_RS03265 and A605_RS07945

28. hydrogen-carbonate:L-glutamine amido-ligase (ADP-forming, carbamate-phosphorylating), EC 6.3.5.5
   H2O + 2 ATP + L-Glutamine + H2CO3 -> 2 ADP + Phosphate + L-Glutamate + 2 H+ + Carbamoylphosphate  (cytosol)
   Genes: A605_RS07930 and A605_RS07925

29. Carbamoyl-phosphate:L-aspartate carbamoyltransferase, EC 2.1.3.2
   L-Aspartate + Carbamoylphosphate -> Phosphate + H+ + N-Carbamoyl-L-aspartate  (cytosol)
   Genes: A605_RS07940

30. ATP:UDP phosphotransferase, EC 2.7.4.6
   ATP + UDP <-> ADP + UTP  (cytosol)
   Genes: A605_RS11105

31. UTP:L-glutamine amido-ligase (ADP-forming), EC 6.3.4.2
   H2O + ATP + L-Glutamine + UTP -> ADP + Phosphate + L-Glutamate + CTP + 2 H+  (cytosol)
   Genes: A605_RS07025

Genes: A605_RS07105, A605_RS11105, A605_RS12115, A605_RS08140, A605_RS07920, A605_RS12780, A605_RS07935, A605_RS05330, A605_RS08730, A605_RS02775, A605_RS07100, A605_RS07565, A605_RS09480, A605_RS03265, A605_RS07945, A605_RS07025, A605_RS07940, A605_RS07930, A605_RS07925, A605_RS11805, A605_RS11810, A605_RS05225, A605_RS08355, A605_RS03745, A605_RS14235, A605_RS11575, A605_RS03395, A605_RS06625, A605_RS04220